# Fatty acid biosynthesis - Chlamydia trachomatis E/11023
KEGG pathway ctg00061
Organism: Chlamydia trachomatis E/11023 (Prokaryotes > Bacteria > Chlamydiota > Chlamydia)
Projected from a reference pathway through KEGG orthologs, so not all of it need apply to this organism.
Class: Metabolism > Lipid metabolism

## Fatty acid biosynthesis, elongation (module M00083, complete in this genome)
1. Acetyl-[acyl-carrier protein] + Malonyl-[acyl-carrier protein] => Acetoacetyl-[acp]. Acetyl-[acyl-carrier protein] + Malonyl-[acyl-carrier protein] <=> Acetoacetyl-[acp] + CO2 + Acyl-carrier protein (R04355, EC 2.3.1.179). Catalysed by 3-oxoacyl-[acyl-carrier-protein] synthase II: E11023_04070.
2. Acetoacetyl-[acp] <=> (3R)-3-Hydroxybutanoyl-[acyl-carrier protein]. (3R)-3-Hydroxybutanoyl-[acyl-carrier protein] + NADP+ <=> Acetoacetyl-[acp] + NADPH + H+ (R04533, EC 1.1.1.100). Catalysed by 3-oxoacyl-[acyl-carrier protein] reductase: fabG (E11023_01220).
3. (3R)-3-Hydroxybutanoyl-[acyl-carrier protein] <=> But-2-enoyl-[acyl-carrier protein]. (3R)-3-Hydroxybutanoyl-[acyl-carrier protein] <=> But-2-enoyl-[acyl-carrier protein] + H2O (R04428, EC 4.2.1.59). Catalysed by 3-hydroxyacyl-[acyl-carrier-protein] dehydratase: fabZ (E11023_02800).
4. But-2-enoyl-[acyl-carrier protein] <=> Butyryl-[acp]. Butyryl-[acp] + NAD+ <=> But-2-enoyl-[acyl-carrier protein] + NADH + H+ (R04429, EC 1.3.1.9). Catalysed by enoyl-[acyl-carrier protein] reductase I: E11023_00540. Alternatively: Butyryl-[acp] + NADP+ <=> But-2-enoyl-[acyl-carrier protein] + NADPH + H+ (R04430, EC 1.3.1.10). Catalysed by enoyl-[acyl-carrier protein] reductase I: E11023_00540.
5. Butyryl-[acp] + Malonyl-[acyl-carrier protein] => 3-Oxohexanoyl-[acp]. Butyryl-[acp] + Malonyl-[acyl-carrier protein] <=> 3-Oxohexanoyl-[acp] + CO2 + Acyl-carrier protein (R04952, EC 2.3.1.179). Catalysed by 3-oxoacyl-[acyl-carrier-protein] synthase II: E11023_04070.
6. 3-Oxohexanoyl-[acp] <=> (3R)-3-Hydroxyhexanoyl-[acyl-carrier protein]. (3R)-3-Hydroxyhexanoyl-[acyl-carrier protein] + NADP+ <=> 3-Oxohexanoyl-[acp] + NADPH + H+ (R04953, EC 1.1.1.100). Catalysed by 3-oxoacyl-[acyl-carrier protein] reductase: fabG.
7. (3R)-3-Hydroxyhexanoyl-[acyl-carrier protein] <=> trans-Hex-2-enoyl-[acp]. (3R)-3-Hydroxyhexanoyl-[acyl-carrier protein] <=> trans-Hex-2-enoyl-[acp] + H2O (R04954, EC 4.2.1.59). Catalysed by 3-hydroxyacyl-[acyl-carrier-protein] dehydratase: fabZ.
8. trans-Hex-2-enoyl-[acp] <=> Hexanoyl-[acp]. Hexanoyl-[acp] + NAD+ <=> trans-Hex-2-enoyl-[acp] + NADH + H+ (R04955, EC 1.3.1.9). Catalysed by enoyl-[acyl-carrier protein] reductase I: E11023_00540. Alternatively: Hexanoyl-[acp] + NADP+ <=> trans-Hex-2-enoyl-[acp] + NADPH + H+ (R04956, EC 1.3.1.10). Catalysed by enoyl-[acyl-carrier protein] reductase I: E11023_00540.
9. Hexanoyl-[acp] + Malonyl-[acyl-carrier protein] => 3-Oxooctanoyl-[acp]. Hexanoyl-[acp] + Malonyl-[acyl-carrier protein] <=> 3-Oxooctanoyl-[acp] + CO2 + Acyl-carrier protein (R04957, EC 2.3.1.179). Catalysed by 3-oxoacyl-[acyl-carrier-protein] synthase II: E11023_04070.
10. 3-Oxooctanoyl-[acp] <=> (3R)-3-Hydroxyoctanoyl-[acyl-carrier protein]. (3R)-3-Hydroxyoctanoyl-[acyl-carrier protein] + NADP+ <=> 3-Oxooctanoyl-[acp] + NADPH + H+ (R04536, EC 1.1.1.100). Catalysed by 3-oxoacyl-[acyl-carrier protein] reductase: fabG.
11. (3R)-3-Hydroxyoctanoyl-[acyl-carrier protein] <=> trans-Oct-2-enoyl-[acp]. (3R)-3-Hydroxyoctanoyl-[acyl-carrier protein] <=> trans-Oct-2-enoyl-[acp] + H2O (R04537, EC 4.2.1.59). Catalysed by 3-hydroxyacyl-[acyl-carrier-protein] dehydratase: fabZ.
12. trans-Oct-2-enoyl-[acp] <=> Octanoyl-[acp]. Octanoyl-[acp] + NAD+ <=> trans-Oct-2-enoyl-[acp] + NADH + H+ (R04958, EC 1.3.1.9). Catalysed by enoyl-[acyl-carrier protein] reductase I: E11023_00540. Alternatively: Octanoyl-[acp] + NADP+ <=> trans-Oct-2-enoyl-[acp] + NADPH + H+ (R04959, EC 1.3.1.10). Catalysed by enoyl-[acyl-carrier protein] reductase I: E11023_00540.
13. Octanoyl-[acp] + Malonyl-[acyl-carrier protein] => 3-Oxodecanoyl-[acp]. Octanoyl-[acp] + Malonyl-[acyl-carrier protein] <=> 3-Oxodecanoyl-[acp] + CO2 + Acyl-carrier protein (R04960, EC 2.3.1.179). Catalysed by 3-oxoacyl-[acyl-carrier-protein] synthase II: E11023_04070.
14. 3-Oxodecanoyl-[acp] <=> (3R)-3-Hydroxydecanoyl-[acyl-carrier protein]. (3R)-3-Hydroxydecanoyl-[acyl-carrier protein] + NADP+ <=> 3-Oxodecanoyl-[acp] + NADPH (R04534, EC 1.1.1.100). Catalysed by 3-oxoacyl-[acyl-carrier protein] reductase: fabG.
15. (3R)-3-Hydroxydecanoyl-[acyl-carrier protein] <=> trans-Dec-2-enoyl-[acp]. (3R)-3-Hydroxydecanoyl-[acyl-carrier protein] <=> trans-Dec-2-enoyl-[acp] + H2O (R04535, EC 4.2.1.59). Catalysed by 3-hydroxyacyl-[acyl-carrier-protein] dehydratase: fabZ.
16. trans-Dec-2-enoyl-[acp] <=> Decanoyl-[acp]. Decanoyl-[acp] + NAD+ <=> trans-Dec-2-enoyl-[acp] + NADH + H+ (R04961, EC 1.3.1.9). Catalysed by enoyl-[acyl-carrier protein] reductase I: E11023_00540. Alternatively: Decanoyl-[acp] + NADP+ <=> trans-Dec-2-enoyl-[acp] + NADPH + H+ (R04962, EC 1.3.1.10). Catalysed by enoyl-[acyl-carrier protein] reductase I: E11023_00540.
17. Decanoyl-[acp] + Malonyl-[acyl-carrier protein] => 3-Oxododecanoyl-[acp]. Decanoyl-[acp] + Malonyl-[acyl-carrier protein] <=> 3-Oxododecanoyl-[acp] + CO2 + Acyl-carrier protein (R04963, EC 2.3.1.179). Catalysed by 3-oxoacyl-[acyl-carrier-protein] synthase II: E11023_04070.
18. 3-Oxododecanoyl-[acp] <=> (3R)-3-Hydroxydodecanoyl-[acyl-carrier protein]. (3R)-3-Hydroxydodecanoyl-[acyl-carrier protein] + NADP+ <=> 3-Oxododecanoyl-[acp] + NADPH + H+ (R04964, EC 1.1.1.100). Catalysed by 3-oxoacyl-[acyl-carrier protein] reductase: fabG.
19. (3R)-3-Hydroxydodecanoyl-[acyl-carrier protein] <=> trans-Dodec-2-enoyl-[acp]. (3R)-3-Hydroxydodecanoyl-[acyl-carrier protein] <=> trans-Dodec-2-enoyl-[acp] + H2O (R04965, EC 4.2.1.59). Catalysed by 3-hydroxyacyl-[acyl-carrier-protein] dehydratase: fabZ.
20. trans-Dodec-2-enoyl-[acp] <=> Dodecanoyl-[acyl-carrier protein]. Dodecanoyl-[acyl-carrier protein] + NAD+ <=> trans-Dodec-2-enoyl-[acp] + NADH + H+ (R04724, EC 1.3.1.9). Catalysed by enoyl-[acyl-carrier protein] reductase I: E11023_00540. Alternatively: Dodecanoyl-[acyl-carrier protein] + NADP+ <=> trans-Dodec-2-enoyl-[acp] + NADPH + H+ (R04725, EC 1.3.1.10). Catalysed by enoyl-[acyl-carrier protein] reductase I: E11023_00540.
21. Dodecanoyl-[acyl-carrier protein] + Malonyl-[acyl-carrier protein] => 3-Oxotetradecanoyl-[acp]. Dodecanoyl-[acyl-carrier protein] + Malonyl-[acyl-carrier protein] <=> 3-Oxotetradecanoyl-[acp] + CO2 + Acyl-carrier protein (R04726, EC 2.3.1.179). Catalysed by 3-oxoacyl-[acyl-carrier-protein] synthase II: E11023_04070.
22. 3-Oxotetradecanoyl-[acp] <=> (3R)-3-Hydroxytetradecanoyl-[acyl-carrier protein]. (3R)-3-Hydroxytetradecanoyl-[acyl-carrier protein] + NADP+ <=> 3-Oxotetradecanoyl-[acp] + NADPH + H+ (R04566, EC 1.1.1.100). Catalysed by 3-oxoacyl-[acyl-carrier protein] reductase: fabG.
23. (3R)-3-Hydroxytetradecanoyl-[acyl-carrier protein] <=> trans-Tetradec-2-enoyl-[acp]. (3R)-3-Hydroxytetradecanoyl-[acyl-carrier protein] <=> trans-Tetradec-2-enoyl-[acp] + H2O (R04568, EC 4.2.1.59). Catalysed by 3-hydroxyacyl-[acyl-carrier-protein] dehydratase: fabZ.
24. trans-Tetradec-2-enoyl-[acp] <=> Tetradecanoyl-[acp]. Tetradecanoyl-[acp] + NAD+ <=> trans-Tetradec-2-enoyl-[acp] + NADH + H+ (R04966, EC 1.3.1.9). Catalysed by enoyl-[acyl-carrier protein] reductase I: E11023_00540. Alternatively: Tetradecanoyl-[acp] + NADP+ <=> trans-Tetradec-2-enoyl-[acp] + NADPH + H+ (R04967, EC 1.3.1.10). Catalysed by enoyl-[acyl-carrier protein] reductase I: E11023_00540.
25. Tetradecanoyl-[acp] + Malonyl-[acyl-carrier protein] => 3-Oxohexadecanoyl-[acp]. Tetradecanoyl-[acp] + Malonyl-[acyl-carrier protein] <=> 3-Oxohexadecanoyl-[acp] + CO2 + Acyl-carrier protein (R04968, EC 2.3.1.179). Catalysed by 3-oxoacyl-[acyl-carrier-protein] synthase II: E11023_04070.
26. 3-Oxohexadecanoyl-[acp] <=> (3R)-3-Hydroxypalmitoyl-[acyl-carrier protein]. (3R)-3-Hydroxypalmitoyl-[acyl-carrier protein] + NADP+ <=> 3-Oxohexadecanoyl-[acp] + NADPH + H+ (R04543, EC 1.1.1.100). Catalysed by 3-oxoacyl-[acyl-carrier protein] reductase: fabG.
27. (3R)-3-Hydroxypalmitoyl-[acyl-carrier protein] <=> trans-Hexadec-2-enoyl-[acp]. (3R)-3-Hydroxypalmitoyl-[acyl-carrier protein] <=> trans-Hexadec-2-enoyl-[acp] + H2O (R04544, EC 4.2.1.59). Catalysed by 3-hydroxyacyl-[acyl-carrier-protein] dehydratase: fabZ.
28. trans-Hexadec-2-enoyl-[acp] <=> Hexadecanoyl-[acp]. Hexadecanoyl-[acp] + NAD+ <=> trans-Hexadec-2-enoyl-[acp] + NADH + H+ (R04969, EC 1.3.1.9). Catalysed by enoyl-[acyl-carrier protein] reductase I: E11023_00540. Alternatively: Hexadecanoyl-[acp] + NADP+ <=> trans-Hexadec-2-enoyl-[acp] + NADPH + H+ (R04970, EC 1.3.1.10). Catalysed by enoyl-[acyl-carrier protein] reductase I: E11023_00540.

## Fatty acid biosynthesis, initiation (module M00082, complete in this genome)
1. Acetyl-CoA <=> Malonyl-CoA. ATP + Acetyl-CoA + HCO3- <=> ADP + Orthophosphate + Malonyl-CoA (R00742, EC 6.4.1.2). Catalysed by acetyl-CoA carboxylase, biotin carboxylase subunit: E11023_00645; acetyl-CoA carboxylase carboxyl transferase subunit alpha: E11023_01370; acetyl-CoA carboxylase carboxyl transferase subunit beta: E11023_01515; acetyl-CoA carboxylase biotin carboxyl carrier protein: E11023_00640.
2. Malonyl-CoA => Malonyl-[acyl-carrier protein]. Malonyl-CoA + Acyl-carrier protein <=> CoA + Malonyl-[acyl-carrier protein] (R01626, EC 2.3.1.39). Catalysed by [acyl-carrier-protein] S-malonyltransferase: E11023_01225.
3. From the substrate of step 1: Acetyl-CoA => Acetyl-[acyl-carrier protein]. Reaction R01624. No gene is listed for this step.
4. Acetyl-[acyl-carrier protein] + Malonyl-[acyl-carrier protein] => Acetoacetyl-[acp]. Reaction R04355 (E11023_04070), as in step 1 of module M00083.
Alternative to steps 3-4: Acetyl-CoA + Malonyl-[acyl-carrier protein] => Acetoacetyl-[acp]. Acetyl-CoA + Malonyl-[acyl-carrier protein] <=> Acetoacetyl-[acp] + CoA + CO2 (R10707, EC 2.3.1.180). Catalysed by 3-oxoacyl-[acyl-carrier-protein] synthase III: E11023_01230.

## Further reactions
Acyl-[acyl-carrier protein] + Malonyl-[acyl-carrier protein] => 3-Oxoacyl-[acyl-carrier protein]. Acyl-[acyl-carrier protein] + Malonyl-[acyl-carrier protein] <=> 3-Oxoacyl-[acyl-carrier protein] + CO2 + Acyl-carrier protein (R02768, EC 2.3.1.179). Catalysed by 3-oxoacyl-[acyl-carrier-protein] synthase II: E11023_04070.
3-Oxoacyl-[acyl-carrier protein] <=> (3R)-3-Hydroxyacyl-[acyl-carrier protein]. (3R)-3-Hydroxyacyl-[acyl-carrier protein] + NADP+ <=> 3-Oxoacyl-[acyl-carrier protein] + NADPH + H+ (R02767, EC 1.1.1.100). Catalysed by 3-oxoacyl-[acyl-carrier protein] reductase: fabG.
(3R)-3-Hydroxyacyl-[acyl-carrier protein] <=> trans-2,3-Dehydroacyl-[acyl-carrier protein]. (3R)-3-Hydroxyacyl-[acyl-carrier protein] <=> trans-2,3-Dehydroacyl-[acyl-carrier protein] + H2O (R10208, EC 4.2.1.59). Catalysed by 3-hydroxyacyl-[acyl-carrier-protein] dehydratase: fabZ.
trans-2,3-Dehydroacyl-[acyl-carrier protein] <=> Acyl-[acyl-carrier protein]. Acyl-[acyl-carrier protein] + NAD+ <=> trans-2,3-Dehydroacyl-[acyl-carrier protein] + NADH + H+ (R01403, EC 1.3.1.9). Catalysed by enoyl-[acyl-carrier protein] reductase I: E11023_00540.
trans-2,3-Dehydroacyl-[acyl-carrier protein] <=> Acyl-[acyl-carrier protein]. Acyl-[acyl-carrier protein] + NADP+ <=> trans-2,3-Dehydroacyl-[acyl-carrier protein] + NADPH + H+ (R01404, EC 1.3.1.10). Catalysed by enoyl-[acyl-carrier protein] reductase I: E11023_00540.
Hexadecanoyl-[acp] + Malonyl-[acyl-carrier protein] => 3-Oxostearoyl-[acp]. Hexadecanoyl-[acp] + Malonyl-[acyl-carrier protein] <=> 3-Oxostearoyl-[acp] + Acyl-carrier protein + CO2 (R07762, EC 2.3.1.179). Catalysed by 3-oxoacyl-[acyl-carrier-protein] synthase II: E11023_04070.
3-Oxostearoyl-[acp] <=> (3R)-3-Hydroxyoctadecanoyl-[acyl-carrier protein]. 3-Oxostearoyl-[acp] + NADPH + H+ <=> (3R)-3-Hydroxyoctadecanoyl-[acyl-carrier protein] + NADP+ (R07763, EC 1.1.1.100). Catalysed by 3-oxoacyl-[acyl-carrier protein] reductase: fabG.
(3R)-3-Hydroxyoctadecanoyl-[acyl-carrier protein] <=> (2E)-Octadecenoyl-[acp]. (3R)-3-Hydroxyoctadecanoyl-[acyl-carrier protein] <=> (2E)-Octadecenoyl-[acp] + H2O (R07764, EC 2.3.1.-, 4.2.1.-). Catalysed by 3-hydroxyacyl-[acyl-carrier-protein] dehydratase: fabZ.
(2E)-Octadecenoyl-[acp] <=> Octadecanoyl-[acyl-carrier protein]. (2E)-Octadecenoyl-[acp] + NADH + H+ <=> Octadecanoyl-[acyl-carrier protein] + NAD+ (R07765, EC 1.3.1.9). Catalysed by enoyl-[acyl-carrier protein] reductase I: E11023_00540.

## Other genes on the map
acpP (E11023_01215): acyl carrier protein [K02078]

## Modules complete in this genome
Fatty acid biosynthesis, initiation (M00082)
Fatty acid biosynthesis, elongation (M00083)
